SRR9220338.asm1 (Gibbons-Lab/2021_microbiome_course_data): Amino acids and related molecules
Organism: an organism or community that the file does not name
18 reactions and 18 genes.
The model file names no subsystems; reactions are grouped by the subsystem or pathway that their identifiers have in BiGG, VMH, KEGG or MetaCyc, so a group may be only a fragment of its pathway.

reaction | equation | compartment | EC | gene rule | PMID
APATi: Tetrahydrodipicolinate acetyltransferase | Acetyl-CoA + H2O + 2,3,4,5-Tetrahydrodipicolinate <=> N Acetyl L 2 amino 6 oxopimelate + CoA | cytosol | 2.3.1.-, 2.3.1.89 | k141_246_3 | -
APTA1i: Acetyl L L diaminopimelate aminotransferase | N Acetyl L 2 amino 6 oxopimelate + L-Glutamate => N6 Acetyl LL 2 6 diaminopimelate + 2-Oxoglutarate | cytosol | - | k141_208_27 | -
ADPDA: N6 acetyl LL 2 6 diaminoheptanedioate amidohydrolase | N6 Acetyl LL 2 6 diaminopimelate + H2O <=> LL-2,6-Diaminoheptanedioate + Acetate | cytosol | - | k141_256_81 | -
HSTPTr: Histidinol phosphate transaminase | L-Glutamate + 3-(Imidazol-4-yl)-2-oxopropyl phosphate <=> 2-Oxoglutarate + L-Histidinol phosphate | cytosol | 2.6.1.9 | k141_200_69 | -
ORNTA_1: Ornithine transaminase | 2-Oxoglutarate + L Ornithine => L-Glutamate 5-semialdehyde + L-Glutamate | cytosol | 2.6.1.13 | k141_79_6 | -
GGTAe2: Gamma glutamyltransferase | Reduced glutathione + H2O <=> Cys Gly + L-Glutamate | extracellular space | 3.4.19.13 | k141_145_105 | -
HIBD: 3 hydroxyisobutyrate dehydrogenase | 3-Hydroxy-2-methylpropanoate + NAD+ => 2-Methyl-3-oxopropanoate + H+ + NADH | cytosol | - | k141_216_25 or k141_237_5 | -
IG3PS_1: Imidazole glycerol 3 phosphate synthase | L-Glutamine + 5-[(5-phospho-1-deoxyribulos-1-ylamino)methylideneamino]-1-(5-phosphoribosyl)imidazole-4-carboxamide => 5-Amino-1-(5-Phospho-D-ribosyl)imidazole-4-carboxamide + D-erythro-1-(Imidazol-4-yl)glycerol 3-phosphate + L-Glutamate + H+ | cytosol | 2.4.2.-, 4.1.3.- | k141_200_65 or (k141_200_65 and k141_200_67) | -
IGPDH_1: Imidazoleglycerol phosphate dehydratase | D-erythro-1-(Imidazol-4-yl)glycerol 3-phosphate => H2O + 3-(Imidazol-4-yl)-2-oxopropyl phosphate | cytosol | 4.2.1.19 | k141_200_68 | -
OCBT_1: Ornithine carbamoyltransferase | Carbamoyl phosphate + L Ornithine <=> L-Citrulline + H+ + Phosphate | cytosol | 2.1.3.3 | k141_188_6 or k141_193_2 | -
PRAMPC_1: Phosphoribosyl AMP cyclohydrolase | H2O + 1-(5-Phosphoribosyl)-AMP => 1-(5-Phosphoribosyl)-5-[(5-phosphoribosylamino)methylideneamino]imidazole-4-carboxamide | cytosol | 3.5.4.19 | k141_200_64 | -
SHSL3: O succinylhomoserine lyase  methanethiol | Methanethiol + O-Succinyl-L-homoserine => H+ + L-Methionine + Succinate | cytosol | 4.2.99.9 | k141_20_32 | -
METSR_R2: L methionine R oxide  H2O2 | Hydrogen peroxide + L-Methionine => H2O + L methionine R oxide | cytosol | - | k141_123_86 | -
METSR_R1: L methionine R oxide reductase  trdrd | L methionine R oxide + Reduced thioredoxin => H2O + L-Methionine + Oxidized thioredoxin | cytosol | - | k141_123_86 | -
METSR_S2: L methionine S oxide reductase  H2O2 | Hydrogen peroxide + L-Methionine => H2O + L Methionine S oxide | cytosol | - | k141_188_31 | -
METSR_S1: L methionine S oxide reductase  trdrd | L Methionine S oxide + Reduced thioredoxin => H2O + L-Methionine + Oxidized thioredoxin | cytosol | 1.8.4.13, 1.8.4.14 | k141_188_31 | -
TRPAS1: Tryptophanase  L cysteine | L-Cysteine + H2O => Hydrogen sulfide + Ammonium + Pyruvate | cytosol | 4.4.1.1, 4.4.1.28, 4.4.1.8 | k141_20_32 | -
UNK5: 2 keto 4 methylthiobutyrate transamination | 2-keto-4-methylthiobutyrate + L-Aspartate => L-Methionine + Oxaloacetate | cytosol | - | k141_137_4 | -

Genes: k141_256_81, k141_246_3, k141_208_27, k141_145_105, k141_216_25, k141_237_5, k141_200_69, k141_200_65, k141_200_67, k141_200_68, k141_123_86, k141_188_31, k141_188_6, k141_193_2, k141_79_6, k141_200_64, k141_20_32, k141_137_4